One subsystem of iCN718 strain model 509170.6, a genome-scale metabolic model of Acinetobacter baumannii strain 509170.6: 11 reactions and 11 genes.

reaction | equation | compartment | EC | gene rule | PMID
Succinyldiaminopimelate transaminase | 2-Oxoglutarate + N-Succinyl-LL-2,6-diaminoheptanedioate <-> L-Glutamate + N-Succinyl-2-L-amino-6-oxoheptanedioate | cytosol | 2.6.1.17 | ABAYE2181 | -
Succinyl-diaminopimelate desuccinylase | H2O + N-Succinyl-LL-2,6-diaminoheptanedioate -> LL-2,6-Diaminoheptanedioate + Succinate | cytosol | 3.5.1.18 | ABAYE0676 | -
Diaminopimelate epimerase | LL-2,6-Diaminoheptanedioate <-> Meso-2,6-Diaminoheptanedioate | cytosol | 5.1.1.7 | ABAYE0861 | -
Diaminopimelate decarboxylase | Meso-2,6-Diaminoheptanedioate + H+ -> CO2 + L-Lysine | cytosol | 4.1.1.20 | ABAYE0860 | -
Lysyl-tRNA synthetase | ATP C10H12N5O13P3 + L-Lysine + TRNA(Lys) -> AMP C10H12N5O7P + L-Lysine-tRNA (Lys) + Diphosphate | cytosol | 6.1.1.6 | ABAYE0854 or ABAYE2794 | -
Dihydrodipicolinate synthase | L-Aspartate 4-semialdehyde + Pyruvate -> 2,3-Dihydrodipicolinate + 2 H2O + H+ | cytosol | - | ABAYE0058 | -
Dihydrodipicolinate reductase (NADH) reversible | 2,3-Dihydrodipicolinate + H+ + Nicotinamide adenine dinucleotide - reduced -> Nicotinamide adenine dinucleotide + 2,3,4,5-Tetrahydrodipicolinate | cytosol | 1.3.1.26 | ABAYE0036 | -
Tetrahydrodipicolinate succinylase | H2O + Succinyl-CoA + 2,3,4,5-Tetrahydrodipicolinate -> Coenzyme A + N-Succinyl-2-L-amino-6-oxoheptanedioate | cytosol | 2.3.1.117 | ABAYE0923 | -
Dihydrodipicolinate reductase (NADPH) | 2,3-Dihydrodipicolinate + H+ + Nicotinamide adenine dinucleotide phosphate - reduced -> Nicotinamide adenine dinucleotide phosphate + 2,3,4,5-Tetrahydrodipicolinate | cytosol | 1.3.1.26 | ABAYE0036 | -
Homoserine dehydrogenase  NADH   irreversible | L-Aspartate 4-semialdehyde + H+ + Nicotinamide adenine dinucleotide - reduced <-> L-Homoserine + Nicotinamide adenine dinucleotide | cytosol | 1.1.1.3 | ABAYE1937 or ABAYE3530 | -
Homoserine dehydrogenase (NADPH) | L-Homoserine + Nicotinamide adenine dinucleotide phosphate <-> L-Aspartate 4-semialdehyde + H+ + Nicotinamide adenine dinucleotide phosphate - reduced | cytosol | 1.1.1.3 | ABAYE1937 or ABAYE3530 | -

Subsystem: Lysine biosynthesis